Oxidative Phosphorylation in Frischella perrara
Subsystem of KBase model GCF_000807275.1, a genome-scale metabolic model of Frischella perrara. It holds 10 reactions and 11 genes.
The model file names no subsystems; reactions are grouped by the subsystem or pathway that their identifiers have in BiGG, VMH, KEGG or MetaCyc, so a group may be only a fragment of its pathway.

1. hydrogenase (ubiquinone-8: 2 protons) (rxn10118_c0), EC 1.18.99.1
   2 H+ [cytosol] + H2 [cytosol] + Ubiquinone-8 [cytosol] → 2 H+ [extracellular space] + Ubiquinol-8 [cytosol]
   Genes: FPB0191_RS07440

2. quinone reductase (rxn08976_c0), EC 1.6.5.2, 1.6.5.3
   NADH + H+ + 2-Demethylmenaquinone 8 → NAD + 2-Demethylmenaquinol 8  (cytosol)
   Genes: FPB0191_RS09835

3. Glucose dehydrogenase (ubiquinone-8 as acceptor) (rxn10116_c0)
   H2O [cytosol] + D-Glucose [cytosol] + Ubiquinone-8 [extracellular space] → H+ [cytosol] + GLCN [cytosol] + Ubiquinol-8 [extracellular space]
   Genes: FPB0191_RS08270

4. NAD(P) transhydrogenase (rxn10125_c0), EC 1.6.1.1
   NADH [cytosol] + NADP [cytosol] + 2 H+ [extracellular space] ⇌ NAD [cytosol] + NADPH [cytosol] + 2 H+ [cytosol]
   Genes: FPB0191_RS04170 and FPB0191_RS04165

5. lactate oxidation (rxn08792_c0), EC 1.1.2.3
   L-Lactate + Ubiquinone-8 → Pyruvate + Ubiquinol-8  (cytosol)
   Genes: FPB0191_RS04160

6. formate dehydrogenase (quinone-8: 2 protons) (rxn10114_c0), EC 1.2.2.1
   Formate [cytosol] + 3 H+ [cytosol] + Ubiquinone-8 [cytosol] → CO2 [cytosol] + 2 H+ [extracellular space] + Ubiquinol-8 [cytosol]
   Genes: FPB0191_RS01590 and FPB0191_RS01585 and FPB0191_RS01580

7. NADH dehydrogenase (menaquinone-8 & 0 protons) (rxn08971_c0), EC 1.6.5.3
   NADH + H+ + Menaquinone 8 → NAD + Menaquinol 8  (cytosol)
   Genes: FPB0191_RS09835

8. Nitrate reductase (Menaquinol-8) (rxn10121_c0)
   2 H+ [cytosol] + Nitrate [cytosol] + Menaquinol 8 [cytosol] ⇌ H2O [cytosol] + 2 H+ [extracellular space] + Nitrite [cytosol] + Menaquinone 8 [cytosol]
   Genes: FPB0191_RS00450

9. L-Lactate dehydrogenase (menaquinone) (rxn08793_c0), EC 1.1.2.3
   L-Lactate + Menaquinone 8 → Pyruvate + Menaquinol 8  (cytosol)
   Genes: FPB0191_RS04160

10. cytochrome oxidase bd (menaquinol-8: 2 protons) (rxn10806_c0)
   0.5 O2 [cytosol] + 2 H+ [cytosol] + Menaquinol 8 [cytosol] → H2O [cytosol] + 2 H+ [extracellular space] + Menaquinone 8 [cytosol]
   Genes: FPB0191_RS07440 or FPB0191_RS07435

Genes: FPB0191_RS07440, FPB0191_RS09835, FPB0191_RS08270, FPB0191_RS04170, FPB0191_RS04165, FPB0191_RS04160, FPB0191_RS01590, FPB0191_RS01585, FPB0191_RS01580, FPB0191_RS00450, FPB0191_RS07435